phaeogem Phytophthora infestans: inosine-5'-phosphate biosynthesis I
Organism: Phytophthora infestans
5 reactions and 8 genes.

reaction | equation | compartment | EC | gene rule | PMID
IMPCYCLOHYDROLASE-RXN: IMP 1,2-hydrolase (decyclizing) | IMP + H2O ⇌ 5-formamido-1-(5-phospho-D-ribosyl)-imidazole-4-carboxamide | cytosol | - | PITG_00571T0 | -
AICARTRANSFORM-RXN: 10-Formyltetrahydrofolate:5'-phosphoribosyl-5-amino-4- | an N10-formyltetrahydrofolate + 5-amino-1-(5-phospho-D-ribosyl)imidazole-4-carboxamide ⇌ a tetrahydrofolate + 5-formamido-1-(5-phospho-D-ribosyl)-imidazole-4-carboxamide | cytosol | - | PITG_00571T0 | -
RXN0-742: 5-amino-1-(5-phospho-D-ribosyl)imidazole:carbon-dioxide ligase | 5-amino-1-(5-phospho-β-D-ribosyl)imidazole + ATP + hydrogencarbonate → 2 H+ + N5-carboxyaminoimidazole ribonucleotide + ADP + phosphate | cytosol | - | PITG_09726T0 | -
SAICARSYN-RXN: 1-(5-Phosphoribosyl)-5-amino-4-carboxyimidazole:L-aspartate ligase | ATP + 5-amino-1-(5-phospho-D-ribosyl)imidazole-4-carboxylate + L-aspartate → H+ + ADP + phosphate + 5'-phosphoribosyl-4-(N-succinocarboxamide)-5-aminoimidazole | cytosol | - | (PITG_09536T0) or (PITG_09536T0 and PITG_09533T0 and PITG_09532T0) or (PITG_12300T0) or (PITG_09726T0) | -
AICARSYN-RXN: 1-(5'-Phosphoribosyl)-5-amino-4-(N-succinocarboxamide)-imidazole | 5'-phosphoribosyl-4-(N-succinocarboxamide)-5-aminoimidazole → fumarate + 5-amino-1-(5-phospho-D-ribosyl)imidazole-4-carboxamide | cytosol | - | (PITG_17983T0) or (PITG_01514T0) | -